One subsystem of 525371.3 (emmamglass/ProbioticsAndWomensHealth), a genome-scale metabolic model of Pseudoroseomonas cervicalis ATCC 49957: 4 reactions and 10 genes.
The model file names no subsystems; reactions are grouped by the subsystem or pathway that their identifiers have in BiGG, VMH, KEGG or MetaCyc, so a group may be only a fragment of its pathway.
The model names genes by KEGG entries, such as msg:MSMEI_3951. These are probably homologs, not this organism's own genes.

- S-Citramalate + Succinyl-CoA ⇌ L-Citramalyl-CoA + Succinate in the cytosol. Succinyl-CoA:citramalate CoA-transferase (EC 2.8.3.7), encoded by llg:44548918_02119 or msg:MSMEI_3951 or sve:SVEN_1337 or mtea:DK419_03800 or app:CAP2UW1_2505 or scya:EJ357_04070.
- Succinyl-CoA + Itaconate ⇌ Succinate + Itaconyl-CoA in the cytosol. Succinyl-CoA:citramalate CoA-transferase (EC 2.8.3.20, 2.8.3.7), encoded by llg:44548918_02119 or msg:MSMEI_3951 or sve:SVEN_1337 or mtea:DK419_03800 or scya:EJ357_04070.
- Itaconate + ATP + CoA ⇌ Itaconyl-CoA + ADP + Phosphate in the cytosol. Itaconate--CoA ligase (ADP-forming) (EC 6.2.1.5), encoded by rgi:RGI145_15975 or ros:CTJ15_14720.
- H+ + cis-Aconitate → Itaconate + CO2 in the cytosol. cis-Aconitate carboxy-lyase (EC 4.1.1.6), encoded by frp:AX769_07395 or ccup:BKK81_26750.

Subsystem: C5-Branched dibasic acid metabolism